Folate biosynthesis in Limosilactobacillus fermentum
Subsystem of Lactobacillus fermentum strain S6 (Tjmoutinho/Lactobacillus), a genome-scale metabolic model of Limosilactobacillus fermentum. It holds 10 reactions and 6 genes.
The model file names no subsystems; reactions are grouped by the subsystem or pathway that their identifiers have in BiGG, VMH, KEGG or MetaCyc, so a group may be only a fragment of its pathway.

reaction | equation | compartment | EC | gene rule | PMID
rxn02504_c: 2-amino-4-hydroxy-6-(D-erythro-1,2,3-trihydroxypropyl)-7,8-dihydropteridine glycolaldehyde-lyase | Dihydroneopterin <-> Glycolaldehyde + 6-hydroxymethyl dihydropterin | cytosol | 4.1.2.25 | 1613_._134_._peg_._498 | -
rxn02503_c: ATP:2-amino-4-hydroxy-6-hydroxymethyl-7,8-dihydropteridine 6'-pyrophosphotransferase | ATP + 6-hydroxymethyl dihydropterin <-> AMP + H+ + 2-Amino-4-hydroxy-6-hydroxymethyl-7-8-dihydropteridinediphosphate | cytosol | 2.7.6.3 | 1613_._134_._peg_._497 | -
rxn02201_c: 2-amino-4-hydroxy-6-hydroxymethyl-7,8-dihydropteridine-diphosphate:4-aminobenzoate 2-amino-4-hydroxydihydropteridine-6-methenyltransferase | ABEE + 2-Amino-4-hydroxy-6-hydroxymethyl-7-8-dihydropteridinediphosphate -> PPi + H+ + Dihydropteroate | cytosol | 2.5.1.15 | 1613_._134_._peg_._493 | -
rxn02200_c: 2-amino-4-hydroxy-6-hydroxymethyl-7,8-dihydropteridine:4-aminobenzoate 2-amino-4-hydroxydihydropteridine-6-methenyltransferase | ABEE + 6-hydroxymethyl dihydropterin <-> H2O + Dihydropteroate | cytosol | 2.5.1.15 | 1613_._134_._peg_._493 | -
rxn01603_c: 7,8-dihydropteroate:L-glutamate ligase (ADP-forming) | ATP + L-Glutamate + Dihydropteroate -> ADP + Phosphate + H+ + Dihydrofolate | cytosol | 6.3.2.12, 6.3.2.17 | (1613_._134_._peg_._495 or 1613_._134_._peg_._93) and (1613_._134_._peg_._495 or 1613_._134_._peg_._93) | -
rxn00302_c: GTP 8,9-hydrolase | H2O + GTP -> Formamidopyrimidine nucleoside triphosphate | cytosol | 3.5.4.16 | 1613_._134_._peg_._496 | -
rxn03419_c: formamidopyrimidine nucleoside triphosphate amidohydrolase | H2O + Formamidopyrimidine nucleoside triphosphate <-> Formate + H+ + 2,5-Diaminopyrimidine nucleoside triphosphate | cytosol | 3.5.4.16 | 1613_._134_._peg_._496 | -
rxn03421_c: 2,5-Diaminopyrimidine nucleoside triphosphate mutase | 2,5-Diaminopyrimidine nucleoside triphosphate <-> 2,5-Diamino-6-(5'-triphosphoryl-3',4'-trihydroxy-2'-oxopentyl)- amino-4-oxopyrimidine | cytosol | 3.5.4.16 | 1613_._134_._peg_._496 | -
rxn03174_c: 2-Amino-4-hydroxy-6-(erythro-1,2,3-trihydroxypropyl) dihydropteridine triphosphate hydrolase | 2,5-Diamino-6-(5'-triphosphoryl-3',4'-trihydroxy-2'-oxopentyl)- amino-4-oxopyrimidine -> H2O + 7,8-Dihydroneopterin 3'-triphosphate | cytosol | 3.5.4.16 | 1613_._134_._peg_._496 | -
rxn00689_c: Tetrahydrofolate:L-glutamate gamma-ligase (ADP-forming) | ATP + L-Glutamate + Tetrahydrofolate -> ADP + Phosphate + H+ + THF-L-glutamate | cytosol | 6.3.2.17 | (1613_._134_._peg_._495 or 1613_._134_._peg_._93) and (1613_._134_._peg_._495 or 1613_._134_._peg_._93) | -

Genes: 1613_._134_._peg_._493, 1613_._134_._peg_._498, 1613_._134_._peg_._496, 1613_._134_._peg_._497, 1613_._134_._peg_._495, 1613_._134_._peg_._93